Reactions with no subsystem in Dokdonia donghaensis DSW-1 (part 2 of 2)
Subsystem of KBase model GCF_001653755.1, a genome-scale metabolic model of Dokdonia donghaensis DSW-1. It holds 195 reactions and 168 genes.

reaction | equation | compartment | EC | gene rule | PMID
rxn05372_c0: 10-methyl-3-oxo-dodecanoyl-ACP:NADP+ oxidoreductase | NADPH + H+ + 10-methyl-3-oxo-dodecanoyl-ACP <-> NADP + 10-methyl-3-hydroxy-dodecanoyl-ACP | cytosol | 1.1.1.0 | I597_RS09865 and I597_RS10715 and I597_RS06835 | -
rxn05373_c0: 10-methyl-3-hydroxy-dodecanoyl-ACP hydro-lyase | 10-methyl-3-hydroxy-dodecanoyl-ACP -> H2O + 10-methyl-trans-dodec-2-enoyl-ACP | cytosol | 4.2.1.0 | - | -
rxn05436_c0: 10-methyl-trans-dodec-2-enoyl-ACP:NAD+ oxidoreductase (A-specific) | NADH + H+ + 10-methyl-trans-dodec-2-enoyl-ACP -> NAD + 10-methyl-dodecanoyl-ACP | cytosol | 1.3.1.0 | I597_RS13600 | -
rxn05375_c0: 10-methyl-dodecanoyl-ACP:malonyl-[acyl-carrier-protein] C-acyltransferase (decarboxylating) | Malonyl-acyl-carrierprotein- + 10-methyl-dodecanoyl-ACP -> CO2 + ACP + 12-methyl-3-oxo-tetra-decanoyl-ACP | cytosol | 2.3.1.0 | I597_RS12415 and I597_RS00705 and I597_RS02860 and I597_RS05990 and I597_RS01950 | -
rxn05376_c0: 12-methyl-3-oxo-tetra-decanoyl-ACP:NADP+ oxidoreductase | NADPH + H+ + 12-methyl-3-oxo-tetra-decanoyl-ACP <-> NADP + 12-methyl-3-hydroxy-tetra-decanoyl-ACP | cytosol | 1.1.1.0 | I597_RS09865 and I597_RS10715 and I597_RS06835 | -
rxn05377_c0: 12-methyl-3-hydroxy-tetra-decanoyl-ACP hydro-lyase | 12-methyl-3-hydroxy-tetra-decanoyl-ACP -> H2O + 12-methyl-trans-tetra-dec-2-enoyl-ACP | cytosol | 4.2.1.0 | - | -
rxn05437_c0: 12-methyl-trans-tetra-dec-2-enoyl-ACP:NAD+ oxidoreductase (A-specific) | NADH + H+ + 12-methyl-trans-tetra-dec-2-enoyl-ACP -> NAD + 12-methyl-tetra-decanoyl-ACP | cytosol | 1.3.1.0 | I597_RS13600 | -
rxn05379_c0: 12-methyl-tetra-decanoyl-ACP:malonyl-[acyl-carrier-protein] C-acyltransferase (decarboxylating) | Malonyl-acyl-carrierprotein- + 12-methyl-tetra-decanoyl-ACP -> CO2 + ACP + 14-methyl-3-oxo-hexa-decanoyl-ACP | cytosol | 2.3.1.0 | I597_RS12415 and I597_RS00705 and I597_RS02860 and I597_RS05990 and I597_RS01950 | -
rxn05380_c0: 14-methyl-3-oxo-hexa-decanoyl-ACP:NADP+ oxidoreductase | NADPH + H+ + 14-methyl-3-oxo-hexa-decanoyl-ACP <-> NADP + 14-methyl-3-hydroxy-hexa-decanoyl-ACP | cytosol | 1.1.1.0 | I597_RS09865 and I597_RS10715 and I597_RS06835 | -
rxn05381_c0: 14-methyl-3-hydroxy-hexa-decanoyl-ACP hydro-lyase | 14-methyl-3-hydroxy-hexa-decanoyl-ACP -> H2O + 14-methyl-trans-hexa-dec-2-enoyl-ACP | cytosol | 4.2.1.0 | - | -
rxn05438_c0: 14-methyl-trans-hexa-dec-2-enoyl-ACP:NAD+ oxidoreductase (A-specific) | NADH + H+ + 14-methyl-trans-hexa-dec-2-enoyl-ACP -> NAD + 14-methyl-hexa-decanoyl-ACP | cytosol | 1.3.1.0 | I597_RS13600 | -
rxn10311_c0: anteisoheptadecanoyl-lipoteichoic acid synthesis (n=24), linked, N-acetylglucosamine substituted | 24 UDP-N-acetylglucosamine + Anteisoheptadecanoyllipoteichoic acid (n=24), linked, unsubstituted <-> 24 UDP + Anteisoheptadecanoyllipoteichoic acid (n=24), linked, N-acetyl-D-glucosamine | cytosol | 2.7.8.- | I597_RS10800 | -
rxn00973_c0: citrate hydroxymutase | Citrate <-> Isocitrate | cytosol | 4.2.1.3 | I597_RS11350 | -
rxn13783_c0: DNA replication | -> DNA replication | cytosol | - | I597_RS06905 and I597_RS07865 and I597_RS12165 and I597_RS01620 and I597_RS00105 and I597_RS11310 and I597_RS10365 and I597_RS01895 and I597_RS04175 and I597_RS12125 and I597_RS10115 and I597_RS03140 and I597_RS06505 and I597_RS11625 and I597_RS13655 and I597_RS09695 and I597_RS09700 | -
rxn12637_c0: aminopeptidase | H2O + gly-asp-L <-> Glycine + L-Aspartate | cytosol | 3.4.13.18 | I597_RS00995 or I597_RS07715 or I597_RS03645 or I597_RS03645 | -
rxn12846_c0: Gly-Phe aminopeptidase | H2O + Gly-Phe <-> Glycine + L-Phenylalanine | cytosol | 3.4.11.2 | I597_RS00995 or I597_RS07715 or I597_RS03645 or I597_RS03645 | -
rxn12641_c0: aminopeptidase | H2O + L-alanylglycine <-> Glycine + L-Alanine | cytosol | 3.4.13.18 | I597_RS00995 or I597_RS07715 or I597_RS03645 or I597_RS03645 | -
rxn12847_c0: Gly-Try aminopeptidase | H2O + Gly-Tyr <-> Glycine + L-Tyrosine | cytosol | 3.4.11.2 | I597_RS00995 or I597_RS07715 or I597_RS03645 or I597_RS03645 | -
rxn12646_c0: aminopeptidase | H2O + Gly-Gln <-> Glycine + L-Glutamine | cytosol | 3.4.13.18 | I597_RS00995 or I597_RS07715 or I597_RS03645 or I597_RS03645 | -
rxn12844_c0: Gly-Cys aminopeptidase | H2O + Gly-Cys <-> Glycine + L-Cysteine | cytosol | 3.4.11.2 | I597_RS00995 or I597_RS07715 or I597_RS03645 or I597_RS03645 | -
rxn12634_c0: methionyl aminopeptidase | H2O + gly-glu-L <-> L-Glutamate + Glycine | cytosol | - | I597_RS00995 or I597_RS07715 or I597_RS03645 or I597_RS03645 | -
rxn01210_c0: 10-Formyltetrahydrofolate:L-glutamate ligase (ADP-forming) | ATP + L-Glutamate + 10-Formyltetrahydrofolate -> ADP + Phosphate + H+ + 10-Formyl-THF-L-glutamate | cytosol | 6.3.2.12, 6.3.2.17 | I597_RS00390 | -
rxn12640_c0: methionyl aminopeptidase | H2O + ala-L-glu-L <-> L-Glutamate + L-Alanine | cytosol | - | I597_RS00995 or I597_RS07715 or I597_RS03645 or I597_RS03645 | -
rxn02339_c0: 4-Hydroxy-L-glutamate:2-oxoglutarate aminotransferase | 2-Oxoglutarate + 4-Hydroxy-L-glutamate <-> L-Glutamate + 4-Hydroxy-2-oxoglutarate | cytosol | 2.6.1.23 | I597_RS02135 and I597_RS06465 and I597_RS14030 and I597_RS14240 | -
rxn02792_c0: gamma-glutamyltranspeptidase family protein | L-Glutamate + H+ + L-3-Cyanoalanine -> H2O + CO2 + gamma-Glutamyl-3-aminopropiononitrile | cytosol | 2.3.2.2 | I597_RS11025 | -
rxn12644_c0: methionyl aminopeptidase | H2O + ala-L-Thr-L <-> L-Alanine + L-Threonine | cytosol | - | I597_RS00995 or I597_RS07715 or I597_RS03645 or I597_RS03645 | -
rxn12639_c0: aminopeptidase | H2O + Ala-Gln <-> L-Alanine + L-Glutamine | cytosol | 3.4.13.18 | I597_RS00995 or I597_RS07715 or I597_RS03645 or I597_RS03645 | -
rxn12633_c0: aminopeptidase | H2O + ala-L-asp-L <-> L-Alanine + L-Aspartate | cytosol | 3.4.13.18 | I597_RS00995 or I597_RS07715 or I597_RS03645 or I597_RS03645 | -
rxn12642_c0: aminopeptidase | H2O + Ala-His <-> L-Alanine + L-Histidine | cytosol | 3.4.13.18 | I597_RS00995 or I597_RS07715 or I597_RS03645 or I597_RS03645 | -
rxn12636_c0: methionyl aminopeptidase | H2O + H+ + met-L-ala-L <-> L-Alanine + L-Methionine | cytosol | - | I597_RS00995 or I597_RS07715 or I597_RS03645 or I597_RS03645 | -
rxn12635_c0: aminopeptidase | H2O + Gly-Met <-> Glycine + L-Methionine | cytosol | 3.4.13.18 | I597_RS00995 or I597_RS07715 or I597_RS03645 or I597_RS03645 | -
rxn12845_c0: Gly-Leu aminopeptidase | H2O + Gly-Leu <-> Glycine + L-Leucine | cytosol | 3.4.11.2 | I597_RS00995 or I597_RS07715 or I597_RS03645 or I597_RS03645 | -
rxn12645_c0: methionyl aminopeptidase | H2O + gly-asn-L <-> Glycine + L-Asparagine | cytosol | - | I597_RS00995 or I597_RS07715 or I597_RS03645 or I597_RS03645 | -
rxn10060_c0: NAD kinase (dTTP) | NAD + TTP <-> NADP + H+ + dTDP | cytosol | 2.7.1.23 | I597_RS01525 | -
rxn10307_c0: palmitoyl-lipoteichoic acid synthesis (n=24), linked, N-acetylglucosamine substituted | 24 UDP-N-acetylglucosamine + Palmitoyllipoteichoic acid (n=24), linked, unsubstituted <-> 24 UDP + Palmitoyllipoteichoic acid (n=24), linked, N-acetyl-D-glucosamine | cytosol | 2.7.8.- | I597_RS10800 | -
rxn12638_c0: methionyl aminopeptidase | H2O + gly-pro-L -> Glycine + L-Proline | cytosol | - | I597_RS00995 or I597_RS07715 or I597_RS03645 or I597_RS03645 | -
rxn02268_c0: (S)-2-methylbutanoyl-CoA:oxygen 2,3-oxidoreductase | O2 + 2 2-Methylbutyryl-CoA -> 2 H2O + 2 Tiglyl-CoA | cytosol | 1.3.99.2 | I597_RS11080 and I597_RS13375 and I597_RS00425 | -
rxn05248_c0: FACOAL150(anteiso) | ATP + CoA + fa4 -> PPi + AMP + fa4coa | cytosol | 6.2.1.3 | I597_RS06115 and I597_RS10415 | -
rxn10314_c0: anteisopentadecanoyl-lipoteichoic acid synthesis (n=24), linked, N-acetylglucosamine substituted | 24 UDP-N-acetylglucosamine + Anteisopentadecanoyllipoteichoic acid (n=24), linked, unsubstituted <-> 24 UDP + Anteisopentadecanoyllipoteichoic acid (n=24), linked, N-acetyl-D-glucosamine | cytosol | 2.7.8.- | I597_RS10800 | -
rxn05229_c0: NCAIR synthetase and NCAIR mutase | ATP + H2CO3 + AIR -> ADP + Phosphate + H+ + 5'-Phosphoribosyl-4-carboxy-5-aminoimidazole | cytosol | - | I597_RS06050 and I597_RS06055 | -
rxn05450_c0: 14-methyl-trans-pentadec-2-enoyl-ACP:NAD+ oxidoreductase (A-specific) | NADH + H+ + 14-methyl-trans-pentadec-2-enoyl-ACP -> NAD + 14-methyl-pentadecanoyl-ACP | cytosol | 1.3.1.0 | I597_RS13600 | -
rxn06673_c0: Acetyl-CoA:carbon-dioxide ligase (ADP-forming) | Acetyl-CoA + Carboxybiotin-carboxyl-carrier protein -> Malonyl-CoA + Holo-[carboxylase] | cytosol | 6.4.1.2 | I597_RS13930 and I597_RS14180 | -
rxn05448_c0: 10-methyl-trans-undec-2-enoyl-ACP:NAD+ oxidoreductase (A-specific) | NADH + H+ + 10-methyl-trans-undec-2-enoyl-ACP -> NAD + 10-methyl-undecanoyl-ACP | cytosol | 1.3.1.0 | I597_RS13600 | -
rxn05425_c0: 10-methyl-undecanoyl-ACP:malonyl-[acyl-carrier-protein] C-acyltransferase (decarboxylating) | Malonyl-acyl-carrierprotein- + 10-methyl-undecanoyl-ACP -> CO2 + ACP + 12-methyl-3-oxo-tridecanoyl-ACP | cytosol | 2.3.1.0 | I597_RS12415 and I597_RS00705 and I597_RS02860 and I597_RS05990 and I597_RS01950 | -
rxn05426_c0: 12-methyl-3-oxo-tridecanoyl-ACP:NADP+ oxidoreductase | NADPH + H+ + 12-methyl-3-oxo-tridecanoyl-ACP <-> NADP + 12-methyl-3-hydroxy-tridecanoyl-ACP | cytosol | 1.1.1.0 | I597_RS09865 and I597_RS10715 and I597_RS06835 | -
rxn05446_c0: 6-methyl-trans-hept-2-enoyl-ACP:NAD+ oxidoreductase (A-specific) | NADH + H+ + 6-methyl-trans-hept-2-enoyl-ACP -> NAD + 6-methyl-heptanoyl-ACP | cytosol | 1.3.1.0 | I597_RS13600 | -
rxn05417_c0: 6-methyl-heptanoyl-ACP:malonyl-[acyl-carrier-protein] C-acyltransferase (decarboxylating) | Malonyl-acyl-carrierprotein- + 6-methyl-heptanoyl-ACP -> CO2 + ACP + 8-methyl-3-oxo-nonanoyl-ACP | cytosol | 2.3.1.0 | I597_RS12415 and I597_RS00705 and I597_RS02860 and I597_RS05990 and I597_RS01950 | -
rxn05418_c0: 8-methyl-3-oxo-nonanoyl-ACP:NADP+ oxidoreductase | NADPH + H+ + 8-methyl-3-oxo-nonanoyl-ACP <-> NADP + 8-methyl-3-hydroxy-nonanoyl-ACP | cytosol | 1.1.1.0 | I597_RS09865 and I597_RS10715 and I597_RS06835 | -
rxn09562_c0: guanylate kinase (GMP:dATP) | H+ + dATP + GMP <-> GDP + dADP | cytosol | - | I597_RS03485 | -
rxn13784_c0: RNA transcription | -> RNA transcription | cytosol | - | I597_RS06970 and I597_RS13290 and I597_RS05155 and I597_RS06400 and I597_RS06800 and I597_RS12655 and I597_RS10475 and I597_RS08315 and I597_RS03005 and I597_RS13295 and I597_RS02855 | -
rxn00058_c0: Ferrocytochrome-c:oxygen oxidoreductase | O2 + 4 H+ + 4 Cytochrome c2+ <-> 2 H2O + 4 Cytochrome c3+ | cytosol | 1.7.2.1, 1.9.3.1 | I597_RS05200 or I597_RS05305 or I597_RS05205 or I597_RS05310 | -
rxn05735_c0: aldehyde dehydrogenase (aminoacetaldehyde, NAD) | H2O + NAD + Aminoacetaldehyde -> NADH + Glycine + 2 H+ | cytosol | - | I597_RS13150 | -
rxn12643_c0: aminopeptidase | H2O + Ala-Leu -> L-Alanine + L-Leucine | cytosol | 3.4.13.18 | I597_RS00995 or I597_RS07715 or I597_RS03645 or I597_RS03645 | -
rxn05251_c0: FACOAL170(anteiso) | ATP + CoA + fa12 -> PPi + AMP + fa12coa | cytosol | 6.2.1.3 | I597_RS06115 and I597_RS10415 | -
rxn13782_c0: Protein biosynthesis | -> Protein biosynthesis | cytosol | - | I597_RS09545 and I597_RS06360 and I597_RS03105 and I597_RS13460 and I597_RS03615 and I597_RS06275 and I597_RS08095 and I597_RS06260 and I597_RS14250 and I597_RS13485 and I597_RS00305 and I597_RS13300 and I597_RS06255 and I597_RS00810 and I597_RS10130 and I597_RS04725 and I597_RS06320 and I597_RS05440 and I597_RS11765 and I597_RS04685 and I597_RS06390 and I597_RS06295 and I597_RS14050 and I597_RS00315 and I597_RS06280 and I597_RS00860 and I597_RS06285 and I597_RS06370 and I597_RS00320 and I597_RS03845 and I597_RS06365 and I597_RS13865 and I597_RS08100 and I597_RS06270 and I597_RS06335 and I597_RS05640 and I597_RS01605 and I597_RS13480 and I597_RS02740 and I597_RS00710 and I597_RS13200 and I597_RS06290 and I597_RS06355 and I597_RS10135 and I597_RS06350 and I597_RS08150 and I597_RS06340 and I597_RS02775 and I597_RS06300 and I597_RS04100 and I597_RS14425 and I597_RS10125 and I597_RS14420 and I597_RS06345 and I597_RS00820 and I597_RS06395 and I597_RS06385 and I597_RS11565 and I597_RS06330 and I597_RS06315 and I597_RS06405 and I597_RS02315 and I597_RS00815 and I597_RS06310 and I597_RS11955 and I597_RS06305 and I597_RS13310 and I597_RS13305 and I597_RS13370 and I597_RS06325 and I597_RS02395 | -
rxn00137_c0: Adenosine 3',5'-bisphosphate 3'-phosphohydrolase | H2O + Adenosine 3-5-bisphosphate -> Phosphate + AMP | cytosol | 3.1.3.7 | I597_RS10865 | -
rxn00547_c0: ATP:D-fructose 6-phosphotransferase | ATP + D-Fructose <-> ADP + H+ + D-fructose-6-phosphate | cytosol | 2.7.1.1, 2.7.1.4 | I597_RS04560 and I597_RS05240 | -
rxn00559_c0: D-mannose-6-phosphate aldose-ketose-isomerase | D-mannose-6-phosphate <-> D-fructose-6-phosphate | cytosol | 5.3.1.8 | I597_RS09280 and I597_RS09275 and I597_RS05110 | -
rxn00558_c0: D-glucose-6-phosphate aldose-ketose-isomerase | D-glucose-6-phosphate <-> D-fructose-6-phosphate | cytosol | 5.3.1.9 | I597_RS01740 | -
rxn09996_c0: teichuronic acid (n=45), unlinked, GalNAc-GlcA repeated | 45 UDPglucuronate + 45 UDP-N-acetyl-D-galactosamine <-> 45 UDP + 45 UMP + teichuronic acid (GlcA + GalNac, 45 repeating unit) | cytosol | - | I597_RS03245 | -
rxn02187_c0: 2-Acetolactate methylmutase | ALCTT <-> 2-Oxo-3-hydroxyisovalerate | cytosol | 5.4.99.3 | I597_RS13130 | -
rxn05460_c0: 3-Oxooctodecanoyl-ACP:malonyl-[acyl-carrier-protein] C-acyltransferase (decarboxylating) | hexadecanoyl-acp + Malonyl-acyl-carrierprotein- -> CO2 + ACP + 3-Oxooctodecanoyl-ACP | cytosol | 2.3.1.0 | I597_RS12415 and I597_RS00705 and I597_RS02860 and I597_RS05990 and I597_RS01950 | -
rxn05461_c0: 3-Hydroxyoctodecanoyl-ACP:NADP+ oxidoreductase | NADPH + H+ + 3-Oxooctodecanoyl-ACP <-> NADP + 3-Hydroxyoctodecanoyl-ACP | cytosol | 1.1.1.0 | I597_RS09865 and I597_RS10715 and I597_RS06835 | -
rxn10313_c0: isopentadecanoyl-lipoteichoic acid synthesis (n=24), linked, N-acetylglucosamine substituted | 24 UDP-N-acetylglucosamine + Isopentadecanoyllipoteichoic acid (n=24), linked, unsubstituted <-> 24 UDP + Isopentadecanoyllipoteichoic acid (n=24), linked, N-acetyl-D-glucosamine | cytosol | 2.7.8.- | I597_RS10800 | -
rxn04132_c0: rxn04132 | H2O + 5-Hydroxyisourate -> CO2 + H+ + (R)-Allantoin | cytosol | - | - | -
rxn10310_c0: isoheptadecanoyl-lipoteichoic acid synthesis (n=24), linked, N-acetylglucosamine substituted | 24 UDP-N-acetylglucosamine + Isoheptadecanoyllipoteichoic acid (n=24), linked, unsubstituted <-> 24 UDP + Isoheptadecanoyllipoteichoic acid (n=24), linked, N-acetyl-D-glucosamine | cytosol | 2.7.8.- | I597_RS10800 | -
rxn05247_c0: FACOAL140(ISO) | ATP + CoA + fa1 -> PPi + AMP + fa1coa | cytosol | 6.2.1.3 | I597_RS06115 and I597_RS10415 | -
rxn05445_c0: 4-methyl-trans-pent-2-enoyl-ACP:NAD+ oxidoreductase (A-specific) | NADH + H+ + 4-methyl-trans-pent-2-enoyl-ACP -> NAD + 4-methyl-pentanoyl-ACP | cytosol | 1.3.1.0 | I597_RS13600 | -
rxn05413_c0: 4-methyl-pentanoyl-ACP:malonyl-[acyl-carrier-protein] C-acyltransferase (decarboxylating) | Malonyl-acyl-carrierprotein- + 4-methyl-pentanoyl-ACP -> CO2 + ACP + 6-methyl-3-oxo-heptanoyl-ACP | cytosol | 2.3.1.0 | I597_RS12415 and I597_RS00705 and I597_RS02860 and I597_RS05990 and I597_RS01950 | -
rxn05414_c0: 6-methyl-3-oxo-heptanoyl-ACP:NADP+ oxidoreductase | NADPH + H+ + 6-methyl-3-oxo-heptanoyl-ACP <-> NADP + 6-methyl-3-hydroxy-heptanoyl-ACP | cytosol | 1.1.1.0 | I597_RS10715 and I597_RS09865 and I597_RS06835 | -
rxn05449_c0: 12-methyl-trans-tridec-2-enoyl-ACP:NAD+ oxidoreductase (A-specific) | NADH + H+ + 12-methyl-trans-tridec-2-enoyl-ACP -> NAD + 12-methyl-tridecanoyl-ACP | cytosol | 1.3.1.0 | I597_RS13600 | -
rxn05429_c0: 12-methyl-tridecanoyl-ACP:malonyl-[acyl-carrier-protein] C-acyltransferase (decarboxylating) | Malonyl-acyl-carrierprotein- + 12-methyl-tridecanoyl-ACP -> CO2 + ACP + 14-methyl-3-oxo-pentadecanoyl-ACP | cytosol | 2.3.1.0 | I597_RS12415 and I597_RS00705 and I597_RS02860 and I597_RS05990 and I597_RS01950 | -
rxn05430_c0: 14-methyl-3-oxo-pentadecanoyl-ACP:NADP+ oxidoreductase | NADPH + H+ + 14-methyl-3-oxo-pentadecanoyl-ACP <-> NADP + 14-methyl-3-hydroxy-pentadecanoyl-ACP | cytosol | 1.1.1.0 | I597_RS10715 and I597_RS09865 and I597_RS06835 | -
rxn00743_c0: Glycerone phosphate phosphohydrolase (alkaline optimum) | H2O + Glycerone-phosphate -> Phosphate + Glycerone | cytosol | 3.1.3.1, 3.1.3.2 | I597_RS05975 and I597_RS08860 | -
rxn03236_c0: 4a-hydroxytetrahydrobiopterin hydro-lyase | 4a-Hydroxytetrahydrobiopterin <-> H2O + Dihydrobiopterin | cytosol | 4.2.1.96 | I597_RS12900 | -
rxn05252_c0: FACOAL170(ISO) | ATP + CoA + fa11 -> PPi + AMP + fa11coa | cytosol | 6.2.1.3 | I597_RS06115 and I597_RS10415 | -
rxn10309_c0: stearoyl-lipoteichoic acid synthesis (n=24), linked, N-acetylglucosamine substituted | 24 UDP-N-acetylglucosamine + Stearoyllipoteichoic acid (n=24), linked, unsubstituted <-> 24 UDP + Stearoyllipoteichoic acid (n=24), linked, N-acetyl-D-glucosamine | cytosol | 2.7.8.- | I597_RS10800 | -
rxn05249_c0: FACOAL150(ISO) | ATP + CoA + fa3 -> PPi + AMP + fa3coa | cytosol | 6.2.1.3 | I597_RS06115 and I597_RS10415 | -
rxn01241_c0: Dihydrolipoamide:NAD+ oxidoreductase | NAD + Dihydrolipoamide <-> NADH + H+ + Lipoamide | cytosol | 1.8.1.4 | I597_RS13025 or I597_RS13025 or I597_RS08255 | -
rxn10315_c0: isohexadecanoyl-lipoteichoic acid synthesis (n=24), linked, N-acetylglucosamine substituted | 24 UDP-N-acetylglucosamine + Isohexadecanoyllipoteichoic acid (n=24), linked, unsubstituted <-> 24 UDP + Isohexadecanoyllipoteichoic acid (n=24), linked, N-acetyl-D-glucosamine | cytosol | 2.7.8.- | I597_RS10800 | -
rxn05447_c0: 8-methyl-trans-non-2-enoyl-ACP:NAD+ oxidoreductase (A-specific) | NADH + H+ + 8-methyl-trans-non-2-enoyl-ACP -> NAD + 8-methyl-nonanoyl-ACP | cytosol | 1.3.1.0 | I597_RS13600 | -
rxn05421_c0: 8-methyl-nonanoyl-ACP:malonyl-[acyl-carrier-protein] C-acyltransferase (decarboxylating) | Malonyl-acyl-carrierprotein- + 8-methyl-nonanoyl-ACP -> CO2 + ACP + 10-methyl-3-oxo-undecanoyl-ACP | cytosol | 2.3.1.0 | I597_RS12415 and I597_RS00705 and I597_RS02860 and I597_RS05990 and I597_RS01950 | -
rxn05422_c0: 10-methyl-3-oxo-undecanoyl-ACP:NADP+ oxidoreductase | NADPH + H+ + 10-methyl-3-oxo-undecanoyl-ACP <-> NADP + 10-methyl-3-hydroxy-undecanoyl-ACP | cytosol | 1.1.1.0 | I597_RS10715 and I597_RS09865 and I597_RS06835 | -
rxn04133_c0: rxn04133 | H2O + 5-Hydroxyisourate -> CO2 + H+ + Allantoin | cytosol | - | - | -
rxn01819_c0: Nomega,Nomega'-dimethyl-L-arginine dimethylamidohydrolase | H2O + NG,NG-Dimethyl-L-arginine -> Citrulline + (CH3)2NH | cytosol | 3.5.3.18 | I597_RS06435 | -
rxn00231_c0: Acetamide amidohydrolase | H2O + Acetamide -> NH3 + Acetate | cytosol | 3.5.1.4 | I597_RS02100 | -
rxn10308_c0: myristoyl-lipoteichoic acid synthesis (n=24), linked, N-acetylglucosamine substituted | 24 UDP-N-acetylglucosamine + Myristoyllipoteichoic acid (n=24), linked, unsubstituted <-> 24 UDP + Myristoyllipoteichoic acid (n=24), linked, N-acetyl-D-glucosamine | cytosol | 2.7.8.- | I597_RS10800 | -
rxn06526_c0: protein-dithiol:NADP+ oxidoreductase | NADP + Protein dithiol <-> NADPH + H+ + Protein disulfide | cytosol | 1.8.1.8 | I597_RS13195 | -
rxn05464_c0: trans-Octodec-2-enoyl-ACP:NAD+ oxidoreductase (A-specific) | NADH + H+ + trans-Octodec-2-enoyl-ACP -> NAD + Octodecanoyl-ACP | cytosol | 1.3.1.0 | I597_RS13600 | -
rxn01923_c0: 2-Methylpropanoyl-CoA:oxygen 2,3-oxidoreductase | O2 + 2 Isobutyryl-CoA -> 2 H2O + 2 Methacrylyl-CoA | cytosol | 1.3.99.2 | I597_RS11080 and I597_RS13375 and I597_RS00425 | -
rxn10312_c0: isotetradecanoyl-lipoteichoic acid synthesis (n=24), linked, N-acetylglucosamine substituted | 24 UDP-N-acetylglucosamine + Isotetradecanoyllipoteichoic acid (n=24), linked, unsubstituted <-> 24 UDP + Isotetradecanoyllipoteichoic acid (n=24), linked, N-acetyl-D-glucosamine | cytosol | 2.7.8.- | I597_RS10800 | -
rxn10211_c0: palmitoyl-1-acylglycerol-3-phosphate O-acyltransferase | Palmitoyl-CoA + 1-hexadecanoyl-sn-glycerol 3-phosphate -> CoA + 1,2-dihexadecanoyl-sn-glycerol 3-phosphate | cytosol | 2.3.1.51 | I597_RS02735 | -
rxn12008_c0: rxn12008 | Isopentenyldiphosphate + all-trans-Heptaprenyl diphosphate -> PPi + H+ + Farnesylfarnesylgeraniol | cytosol | 2.5.1.- | - | -
rxn12225_c0: 2-octaprenylphenol hydroxylase | O2 + 2 2-Octaprenylphenol -> 2 2-Octaprenyl-6-hydroxyphenol | cytosol | - | - | -
rxn10336_c0: stearoyl-cardiolipin synthase | 2 Phosphatidylglycerol dioctadecanoyl -> Glycerol + Stearoylcardiolipin (B. subtilis) | cytosol | - | - | -
rxn12239_c0: 4-hydroxy-benzyl-alcohol dehydrogenase | NAD + 4-Hydroxy-benzylalcohol -> NADH + H+ + p-Hydroxybenzaldehyde | cytosol | - | - | -
rxn13906_c0: Spermidine dehydrogenase | 4-Aminobutanal + 1,3-Propanediamine + FADH2 -> H2O + FAD + H+ + Spermidine | cytosol | - | - | -
rxn12224_c0: 2-octaprenyl-6-methoxyphenol hydroxylase | O2 + 2-Octaprenyl-6-methoxyphenol -> H2O + 2-Octaprenyl-6-methoxy-1,4-benzoquinone | cytosol | - | - | -
rxn07438_c0: peptide-methionine:thioredoxin-disulfide S-oxidoreductase | H2O + trdox + Peptide-L-methionine <-> trdrd + Peptide-L-methionine (R)-S-oxide | cytosol | 1.8.4.12 | I597_RS13015 and I597_RS13020 | -
rxn09296_c0: hydrogen peroxide reductase (thioredoxin) | H2O2 + trdrd -> 2 H2O + trdox | cytosol | 1.11.1.- | I597_RS03570 and I597_RS01880 and I597_RS12690 and I597_RS05120 and I597_RS04080 | -
rxn02185_c0: 2-Acetolactate pyruvate-lyase (carboxylating) | TPP + ALCTT <-> Pyruvate + 2-Hydroxyethyl-ThPP | cytosol | 2.2.1.6 | I597_RS13140 and I597_RS13135 | -
rxn03194_c0: (S)-2-Aceto-2-hydroxybutanoate pyruvate-lyase (carboxylating) | 2-Oxobutyrate + 2-Hydroxyethyl-ThPP <-> TPP + 2-Aceto-2-hydroxybutanoate | cytosol | 2.2.1.6 | I597_RS13140 and I597_RS13135 | -